Organism: Homo sapiens
Category: Metabolite Pathway / Metabolic

Summary:
A triglyceride (TG, triacylglycerol, TAG, or triacylglyceride) is an ester derived from glycerol and three fatty acids. Triglycerides are the main constituents of body fat in humans and other animals, as well as vegetable fat. They are also present in the blood to enable the bidirectional transference of adipose fat and blood glucose from the liver, and are a major component of human skin oils. (Wikipedia) De novo biosynthesis of triglycerides is also known as the phosphatidic acid pathway, and it is mainly associated with the liver and adipose tissue. All membrane-localized enzymes are coloured dark green in the image. First, dihydroxyacetone phosphate (or glycerone phosphate) from glycolysis is used by the cytosolic enzyme glycerol-3-phosphate dehydrogenase [NAD(+)] to synthesize sn-glycerol 3-phosphate. Second, the mitochondrial outer membrane enzyme glycerol-3-phosphate acyltransferase esterifies an acyl-group to the sn-1 position of sn-glycerol 3-phosphate to form 1-acyl-sn-glycerol 3-phosphate (lysophosphatidic acid or LPA). The next three steps are localized to the endoplasmic reticulum membrane. The enzyme 1-acyl-sn-glycerol-3-phosphate acyltransferase converts LPA into phosphatidic acid (1,2-diacyl-sn-glycerol 3-phosphate) by esterifying an acyl-group to the sn-2 position of the glycerol backbone. Next, magnesium-dependent phosphatidate phosphatase catalyzes the conversion of phosphatidic acid into diacylglycerol. Last, the enzyme diacylglycerol O-acyltransferase synthesizes triacylglycerol from diacylglycerol and a fatty acyl-CoA.

Steps:
1. NADH + Dihydroxyacetone phosphate + Hydrogen Ion => NAD + Glycerol 3-phosphate; catalysed by Glycerol-3-phosphate dehydrogenase [NAD(+)], cytoplasmic (GPD1)
2. Isoheneicosanoyl-CoA + Glycerol 3-phosphate => Coenzyme A + LPA(i-21:0/0:0); catalysed by Glycerol-3-phosphate acyltransferase 1, mitochondrial (GPAM)
3. Anteisoheneicosanoyl-CoA + LPA(i-21:0/0:0) => Coenzyme A + PA(i-21:0/a-21:0); catalysed by 1-acyl-sn-glycerol-3-phosphate acyltransferase alpha (AGPAT1)
4. Water + PA(i-21:0/a-21:0) => DG(i-21:0/a-21:0/0:0) + Phosphate; catalysed by Phosphatidate phosphatase LPIN1 (LPIN1)
5. Palmityl-CoA + DG(i-21:0/a-21:0/0:0) => Coenzyme A + TG(i-21:0/a-21:0/16:0); catalysed by Diacylglycerol O-acyltransferase 1 (DGAT1)

Linked pathways:
Glycolysis via Dihydroxyacetone phosphate

Proteins:
Glycerol-3-phosphate acyltransferase 1, mitochondrial (GPAM, Q9HCL2); Glycerol-3-phosphate dehydrogenase [NAD(+)], cytoplasmic (GPD1, P21695); 1-acyl-sn-glycerol-3-phosphate acyltransferase alpha (AGPAT1, Q99943); Diacylglycerol O-acyltransferase 1 (DGAT1, O75907); Phosphatidate phosphatase LPIN1 (LPIN1, Q14693)

Metabolites:
Anteisoheneicosanoyl-CoA; Coenzyme A; DG(i-21:0/a-21:0/0:0); Dihydroxyacetone phosphate; Glycerol 3-phosphate; Hydrogen Ion; Isoheneicosanoyl-CoA; LPA(i-21:0/0:0); NAD; NADH; PA(i-21:0/a-21:0); Palmityl-CoA; Phosphate; TG(i-21:0/a-21:0/16:0); Water

References:
PMID 18238778, PMID 21873652, PMID 16214399, PMID 8944226, PMID 24549054, PMID 7772607, PMID 14702039, PMID 17974005

Pathway: De Novo Triacylglycerol Biosynthesis TG(i-21:0/a-21:0/16:0) (SMP0041177, PW042081)